Lysine degradation in Pseudoflavonifractor capillosus (metagenomic species pangenome msp_1584)
Subsystem of Gut microbiome atlas model msp_1584, a genome-scale metabolic model of Pseudoflavonifractor capillosus (metagenomic species pangenome msp_1584). It holds 5 reactions.
The model file names no subsystems; reactions are grouped by the subsystem or pathway that their identifiers have in BiGG, VMH, KEGG or MetaCyc, so a group may be only a fragment of its pathway.

reaction | equation | compartment | EC | gene rule | PMID
rxn00321: L-Lysine 2,3-aminomutase | L-Lysine <-> L-beta-Lysine | cytosol | 5.4.3.2 | - | -
rxn00322: L-Lysine carboxy-lyase | L-Lysine + H+ -> CO2 + Cadaverine | cytosol | 4.1.1.18 | - | -
rxn02350: 4-Trimethylammoniobutanal:NAD+ 1-oxidoreductase | H2O + NAD + 4-Trimethylammoniobutanal -> NADH + 2 H+ + gamma-butyrobetaine | cytosol | 1.2.1.3, 1.2.1.47 | - | -
rxn02351: 5,10-Methylenetetrahydrofolate:glycine hydroxymethyltransferase | Glycine + 4-Trimethylammoniobutanal <-> 3-Hydroxy-N6,N6,N6-trimethyl-L-lysine | cytosol | 2.1.2.1, 4.1.2.- | - | -
rxn11968: D-Lysine:2-oxocarboxylate aminotransferase | D-Lysine + 2-Oxo acid <-> H+ + 2-Oxo-6-aminocaproate + D-Amino acid | cytosol | 2.6.1.21 | - | -